TCA cycle in Mus musculus
Subsystem of mitoMAP (BondonMickael/M_xanthus-E_coli-Predation), a genome-scale metabolic model of Mus musculus. It holds 10 reactions and 34 genes.

1. PDHm Pyruvate + CoA + NAD+ --> Acetyl-CoA + CO2 + NADH + H+, EC 1.2.4.1, 2.3.1.12, 1.8.1.4
   NAD + Pyruvate + CoA => NADH + CO2 + Acetyl-CoA  (mitochondrion)
   Genes: (Pdha1 and Pdhb and Dlat and Dld) or (ENSG00000131828 and ENSG00000168291 and ENSG00000150768 and ENSG00000091140)

2. CSm Acetyl-CoA + H2O + Oxaloacetate --> Citrate + CoA, EC 2.3.3.1
   H2O + Acetyl-CoA + Oxaloacetate => H + CoA + Citrate  (mitochondrion)
   Genes: Cs or ENSG00000062485

3. ACONTm Citrate -> Isocitrate, EC 4.2.1.3
   Citrate <=> Isocitrate  (mitochondrion)
   Genes: Aco2 or ENSG00000100412

4. ICDHxm Isocitrate + NAD(+) = 2-oxoglutarate + CO(2) + NADH, EC 1.1.1.41
   NAD + Isocitrate => NADH + 2-Oxoglutarate + CO2  (mitochondrion)
   Genes: (Idh3a and Idh3b and Idh3g) or (ENSG00000166411 and ENSG00000101365 and ENSG00000067829)

5. ICDHyrm Isocitrate + NADP(+) -> 2-oxoglutarate + CO(2) + NADPH, EC 1.1.1.42
   NADP + Isocitrate <=> NADPH + 2-Oxoglutarate + CO2  (mitochondrion)
   Genes: Idh2 or ENSG00000182054

6. AKGDm 2-Oxoglutarate + CoA + NAD+ --> Succinyl-CoA + CO2 + NADH + H+, EC 1.2.4.2, 1.8.1.4, 2.3.1.61
   NAD + 2-Oxoglutarate + CoA => NADH + CO2 + Succinyl-CoA  (mitochondrion)
   Genes: (Ogdh and Dlst and Dld) or (ENSG00000105953 and ENSG00000119689 and ENSG00000091140)

7. SUCOAS1m GTP + Succinate + CoA --> GDP + Orthophosphate + Succinyl-CoA, EC 6.2.1.4
   CoA + GTP + Succinate <=> Orthophosphate + GDP + Succinyl-CoA  (mitochondrion)
   Genes: (Suclg1 and Suclg2) or (ENSG00000163541 and ENSG00000172340)

8. SUCOASm ATP + Succinate + CoA --> ADP + Orthophosphate + Succinyl-CoA, EC 6.2.1.5
   ATP + CoA + Succinate <=> ADP + Orthophosphate + Succinyl-CoA  (mitochondrion)
   Genes: Sucla2 or ENSG00000136143

9. FUMm Fumarate + H2O --> (S)-Malate, EC 4.2.1.2
   H2O + Fumarate <=> (S)-Malate  (mitochondrion)
   Genes: Fh1 or ENSG00000091483

10. MDHm (S)-Malate + NAD+ --> Oxaloacetate + NADH + H+, EC 1.1.1.37
   NAD + (S)-Malate <=> H + NADH + Oxaloacetate  (mitochondrion)
   Genes: Mdh2 or ENSG00000146701

Genes: Pdha1, Pdhb, Dlat, Dld, ENSG00000131828, ENSG00000168291, ENSG00000150768, ENSG00000091140, Cs, ENSG00000062485, Aco2, ENSG00000100412, Idh3a, Idh3b, Idh3g, ENSG00000166411, ENSG00000101365, ENSG00000067829, Idh2, ENSG00000182054, Ogdh, Dlst, ENSG00000105953, ENSG00000119689, Suclg1, Suclg2, ENSG00000163541, ENSG00000172340, Sucla2, ENSG00000136143, Fh1, ENSG00000091483, Mdh2, ENSG00000146701